One subsystem of iPfu, Genome-scale metabolic model of Pyrococcus furiosus Strain DSM 3638 (zhanglab/GEM-iPfu), a genome-scale metabolic model of an organism or community that the file does not name: 3 reactions and 1 gene.

1. Thermal degradation of NADP+
   2 H2O + NADP -> Phosphate + Proton (H+) + Nicotinamide + ADP-ribose  (cytosol)
   Evidence: PMID 20803196, 28652302
   Note: "degradation at 50 oC"

2. Nicotinamide deamidase (Nm deamidase), EC 3.5.1.19
   H2O + Nicotinamide <-> Ammonia + Nicotinate  (cytosol)
   Genes: PF1105
   Evidence: PMID 29555696

3. Thermal degradation of NAD+
   H2O + NAD -> Proton (H+) + Nicotinamide + ADP-ribose  (cytosol)
   Evidence: PMID 20803196, 28652302
   Note: "have been proved by Literature"

Subsystem: "Nicotinate and nicotinamide metabolism"